Mycoplasma_genitalium_G-37_SEED_model (yw595/SEED): One carbon pool by folate
Organism: Mycoplasmoides genitalium
3 reactions and 1 gene.
The model file names no subsystems; reactions are grouped by the subsystem or pathway that their identifiers have in BiGG, VMH, KEGG or MetaCyc, so a group may be only a fragment of its pathway.

1. Formate:tetrahydrofolate ligase (ADP-forming) (rxn00690), EC 3.5.4.9
   ATP + Formate + Tetrahydrofolate <-> ADP + Phosphate + 10-Formyltetrahydrofolate  (cytosol)
   Genes: GAPFILLING

2. 5-methyltetrahydrofolate:NADP+ oxidoreductase (rxn00910), EC 1.5.1.20
   NADP + 5-Methyltetrahydrofolate <-> NADPH + H+ + 5-10-Methylenetetrahydrofolate  (cytosol)
   Genes: GAPFILLING

3. 5-methyltetrahydrofolate:NAD+ oxidoreductase (rxn04954), EC 1.5.1.20
   NAD + 5-Methyltetrahydrofolate <-> NADH + H+ + 5-10-Methylenetetrahydrofolate  (cytosol)
   Genes: GAPFILLING